Cardiolipin Biosynthesis CL(20:4(5Z,8Z,11Z,14Z)/14:0/16:1(9Z)/16:0) (SMP0229192)

Organism: Homo sapiens
Category: Metabolite Pathway / Metabolic

Description
Cardiolipin (CL) is an important component of the inner mitochondrial membrane where it constitutes about 20% of the total lipid composition. It is essential for the optimal function of numerous enzymes that are involved in mitochondrial energy metabolism (Wikipedia). Cardiolipin biosynthesis occurs mainly in the mitochondria, but there also exists an alternative synthesis route for CDP-diacylglycerol that takes place in the endoplasmic reticulum. This second route may supplement this pathway. All membrane-localized enzymes are coloured dark green in the image. First, dihydroxyacetone phosphate (or glycerone phosphate) from glycolysis is used by the cytosolic enzyme glycerol-3-phosphate dehydrogenase [NAD(+)] to synthesize sn-glycerol 3-phosphate. Second, the mitochondrial outer membrane enzyme glycerol-3-phosphate acyltransferase esterifies an acyl-group to the sn-1 position of sn-glycerol 3-phosphate to form 1-acyl-sn-glycerol 3-phosphate (lysophosphatidic acid or LPA). Third, the enzyme 1-acyl-sn-glycerol-3-phosphate acyltransferase converts LPA into phosphatidic acid (PA or 1,2-diacyl-sn-glycerol 3-phosphate) by esterifying an acyl-group to the sn-2 position of the glycerol backbone. PA is then transferred to the inner mitochondrial membrane to continue cardiolipin synthesis. Fourth, magnesium-dependent phosphatidate cytidylyltransferase catalyzes the conversion of PA into CDP-diacylglycerol. Fifth, CDP-diacylglycerol--glycerol-3-phosphate 3-phosphatidyltransferase synthesizes phosphatidylglycerophosphate (PGP). Sixth, phosphatidylglycerophosphatase and protein-tyrosine phosphatase dephosphorylates PGP to form phosphatidylglycerol (PG). Last, cardiolipin synthase catalyzes the synthesis of cardiolipin by transferring a phosphatidyl group from a second CDP-diacylglycerol to PG. It requires a divalent metal cation cofactor.

Reactions among these elements
1. Dihydroxyacetone phosphate + NADH => Glycerol 3-phosphate + NAD; catalysed by Glycerol-3-phosphate dehydrogenase [NAD(+)], cytoplasmic (GPD1)
2. Arachidonyl-CoA + Glycerol 3-phosphate => Coenzyme A + LysoPA(20:4(5Z,8Z,11Z,14Z)/0:0); catalysed by Glycerol-3-phosphate acyltransferase (GPAM)

Proteins
Glycerol-3-phosphate dehydrogenase [NAD(+)], cytoplasmic (GPD1, P21695); 1-Acyl-sn-glycerol-3-phosphate acyltransferase epsilon (AGPAT5, Q9NUQ2); Phosphatidate cytidylyltransferase 2 (CDS2, O95674); CDP-diacylglycerol--glycerol-3-phosphate 3-phosphatidyltransferase, mitochondrial (PGS1, Q32NB8); Phosphatidylglycerophosphatase and protein-tyrosine phosphatase 1 (PTPMT1, Q8WUK0); Cardiolipin synthase (CRLS1, Q9UJA2); Glycerol-3-phosphate acyltransferase

Genes in the diagram
GPAM

Metabolites
Arachidonyl-CoA; CDP-DG(16:1(9Z)/16:0); Coenzyme A; Cytidine monophosphate; Cytidine triphosphate; Dihydroxyacetone phosphate; Glycerol 3-phosphate; Hydrogen Ion; LysoPA(20:4(5Z,8Z,11Z,14Z)/0:0); NAD; NADH; PA(20:4(5Z,8Z,11Z,14Z)/14:0); PG(16:0/16:0); Phosphate; Pyrophosphate; Tetradecanoyl-CoA ; Water

References
PMID 16678169, PMID 21173190, PMID 22409430, PMID 16460752, PMID 24549054, PMID 7772607, PMID 14702039, PMID 17974005